# Bacterial secretion system - Campylobacter fetus subsp. testudinum 03-427
KEGG pathway camp03070
Organism: Campylobacter fetus subsp. testudinum 03-427 (Prokaryotes > Bacteria > Campylobacterota > Campylobacter)
The steps and any description are KEGG's general ones. This genome's genes are matched to them by orthology.
Class: Environmental Information Processing > Membrane transport

Genes:
- sapF (CFT03427_0466): S-layer protein SapF, type I secretion outer membrane protein [K12340]
- ctsD (CFT03427_0987): Campylobacter transformation system, type II secretion system secretin protein CtsD [K02453]
- ctsF (CFT03427_0991): Campylobacter transformation system, type II secretion system membrane protein CtsF [K02455]
- ctsE (CFT03427_0990): Campylobacter transformation system, type II secretion system ATPase CtsE [K02454; EC 7.4.2.8]
- secD (CFT03427_0718): protein-export membrane protein SecD [K03072]
- secF (CFT03427_0719): protein-export membrane protein SecF [K03074]
- secE (CFT03427_1287): preprotein translocase SecYEG, SecE subunit [K03073]
- secG (CFT03427_1725): preprotein translocase SecYEG, SecG subunit [K03075]
- secY (CFT03427_0051): preprotein translocase SecYEG, SecY subunit [K03076]
- yajC (CFT03427_0717): preprotein translocase subunit YajC [K03210]
- oxaA (CFT03427_0558): 60 kDa inner-membrane protein [K03217]
- secA (CFT03427_0581): preprotein translocase, SecA subunit [K03070; EC 7.4.2.8]
- ftsY (CFT03427_0503): cell division protein FtsY [K03110]
- ffh (CFT03427_1018): signal recognition particle protein [K03106; EC 3.6.5.4]
- CFT03427_1399: Sec-independent protein translocase (TatA/E family protein) [K03116]
- tatB (CFT03427_1096): Sec-independent protein secretion pathway component [K03117]
- tatC (CFT03427_1097): Sec-independent protein secretion pathway component [K03118]
